One subsystem of AGORA 1.03 Bacteroides sp. 3_1_19, a genome-scale metabolic model of Bacteroides sp. 3_1_19: 29 reactions and 22 genes.

- chorismate + L-glutamine -> 4-amino-4-deoxychorismate + L-glutamate(1-) in the cytosol. 4-amino-4-deoxychorismate synthase (EC 2.6.1.85), encoded by 469592.4.peg.1399 or 469592.4.peg.1399 or 469592.4.peg.3000.
- 4-amino-4-deoxychorismate -> 4-Aminobenzoate + H+ + pyruvate in the cytosol. 4-aminobenzoate synthase (EC 4.1.3.38), encoded by 469592.4.peg.3001.
- 2-Amino-4-hydroxy-6-hydroxymethyl-7,8-dihydropteridine + 4-Aminobenzoate -> Dihydropteroate + H2O in the cytosol. dihydropteroate synthase, encoded by 469592.4.peg.234.
- ATP + Dihydropteroate + L-glutamate(1-) -> ADP + 7,8-Dihydrofolate + H+ + phosphate in the cytosol. dihydrofolate synthase (EC 6.3.2.12, 6.3.2.17), encoded by 469592.4.peg.1527.
- 7,8-Dihydrofolate + NADP+ <-> Folate + NADPH in the cytosol. dihydrofolate reductase, encoded by 469592.4.peg.643.
- 7,8-Dihydrofolate + H+ + NADPH <-> NADP+ + 5,6,7,8-Tetrahydrofolate in the cytosol. Dihydrofolate Reductase (EC 1.5.1.3), encoded by 469592.4.peg.643.
- ATP + 4 L-glutamate(1-) + 5,6,7,8-Tetrahydrofolate -> pentaglutamyl folate (THF) + ADP + 3 H2O + H+ + phosphate in the cytosol. Folylpolyglutamate Synthetase, encoded by 469592.4.peg.1527.
- ATP + L-glutamate(1-) + 5,6,7,8-Tetrahydrofolate -> ADP + H+ + phosphate + Tetrahydrofolyl-[Glu](2) in the cytosol. TetrahydrofolateL-glutamate gamma-ligase (ADP-forming) (EC 6.3.2.17), encoded by 469592.4.peg.1527.
- ATP + Formate + 5,6,7,8-Tetrahydrofolate -> 10-Formyltetrahydrofolate + ADP + phosphate in the cytosol. Formate-Tetrahydrofolate Ligase, encoded by 469592.4.peg.1783.
- 10-Formyltetrahydrofolate + ATP + 4 L-glutamate(1-) -> 10-formyltetrahydrofolate-[Glu](5) + ADP + 3 H2O + H+ + phosphate in the cytosol. Folylpolyglutamate Synthetase (10Fthf), encoded by 469592.4.peg.1527.
- H2O + 5,10-Methenyltetrahydrofolate <-> 10-Formyltetrahydrofolate + H+ in the cytosol. Methenyltetrahydrofolate Cyclohydrolase (EC 1.5.1.15, 3.5.4.9), encoded by 469592.4.peg.1783 or 469592.4.peg.3501.
- 5-Formiminotetrahydrofolate + L-glutamate(1-) <-> N-Formimidoyl-L-glutamate + H+ + 5,6,7,8-Tetrahydrofolate in the cytosol. Glutamate formiminotransferase (EC 2.1.2.5) @ Glutamate formyltransferase, encoded by 469592.4.peg.535.
- 4-Aminobenzoate + 6-hydroxymethyl-dihydropterin pyrophosphate -> Dihydropteroate + Diphosphate in the cytosol. dihydropteroate synthase (EC 2.5.1.15), encoded by 469592.4.peg.234.
- 2-Amino-4-hydroxy-6-hydroxymethyl-7,8-dihydropteridine diphosphate + 4-Aminobenzoate -> Dihydropteroate + Diphosphate in the cytosol. dihydropteroate synthase (EC 2.5.1.15), encoded by 469592.4.peg.234.
- 7,8-dihydroneopterin 3-triphosphate(4-) + 3 H2O -> Dihydroneopterin + 2 H+ + 3 phosphate in the cytosol. alkaline phosphatase (Dihydroneopterin) (EC 3.1.3.1), encoded by 469592.4.peg.1653 or 469592.4.peg.3763 or (469592.4.peg.89 and 469592.4.peg.91).
- Dihydroneopterin -> 2-Amino-4-hydroxy-6-hydroxymethyl-7,8-dihydropteridine + glycolaldehyde in the cytosol. dihydroneopterin aldolase, encoded by 469592.4.peg.3845.
- 2-Amino-4-hydroxy-6-hydroxymethyl-7,8-dihydropteridine + ATP -> 2-Amino-4-hydroxy-6-hydroxymethyl-7,8-dihydropteridine diphosphate + AMP + H+ in the cytosol. 2-amino-4-hydroxy-6-hydroxymethyldihydropteridine diphosphokinase, encoded by 469592.4.peg.1941 or 469592.4.peg.2733.
- Dihydroneopterin -> 6-hydroxymethyl dihydropterin + glycolaldehyde in the cytosol. dihydroneopterin aldolase, encoded by 469592.4.peg.3845.
- 6-hydroxymethyl dihydropterin + ATP -> 6-hydroxymethyl-dihydropterin pyrophosphate + AMP + H+ in the cytosol. 6-hydroxymethyl-dihydropterin pyrophosphokinase (EC 2.7.6.3), encoded by 469592.4.peg.1941 or 469592.4.peg.2733.
- meso-2,6-Diaminoheptanedioate + H2O + NADP+ <-> H+ + L-2-Amino-6-oxopimelate + NADPH + Ammonium in the cytosol. Meso-diaminopimelate D-dehydrogenase, encoded by 469592.4.peg.445.
- 5-Formiminotetrahydrofolate + 2 H+ <-> 5,10-Methenyltetrahydrofolate + Ammonium in the cytosol. Formiminotetrahydrofolate Cyclodeaminase (Ec 4.3.1.4), encoded by 469592.4.peg.537.
- 5,10-Methylenetetrahydrofolate + NADP+ <-> 5,10-Methenyltetrahydrofolate + NADPH in the cytosol. Methylenetetrahydrofolate Dehydrogenase (NADP) (EC 1.5.1.5), encoded by 469592.4.peg.3501.
- 5-formyltetrahydrofolate(2-) + ATP -> ADP + 5,10-Methenyltetrahydrofolate + phosphate in the cytosol. 5-Formethyltetrahydrofolate Cyclo-Ligase (EC 6.3.3.2), encoded by 469592.4.peg.3485.
- 5-Methyltetrahydrofolate + NADP+ <-> 2 H+ + 5,10-Methylenetetrahydrofolate + NADPH in the cytosol. methylenetetrahydrofolate reductase NADPH2, encoded by 469592.4.peg.1029.
- 5-Methyltetrahydrofolate + NAD+ <-> 2 H+ + 5,10-Methylenetetrahydrofolate + NADH in the cytosol. 5-Methyltetrahydrofolate:NAD+ Oxidoreductase / Ec:1.5.1.20, encoded by 469592.4.peg.1029.
- GTP + H2O -> Formamidopyrimidine nucleoside triphosphate in the cytosol. GTP 7, 8-8, 9-Dihydrolase (EC 3.5.4.16), encoded by 469592.4.peg.2663 or 469592.4.peg.3108.
- Formamidopyrimidine nucleoside triphosphate + H2O -> 2,5-Diaminopyrimidine nucleoside triphosphate + Formate + H+ in the cytosol. Formamidopyrimidine Nucleoside Triphosphate 7, 8-8, 9-Dihydrolase (EC 3.5.4.16), encoded by 469592.4.peg.2663 or 469592.4.peg.3108.
- 2,5-Diaminopyrimidine nucleoside triphosphate -> 2,5-Diamino-6-(5-triphosphoryl-3,4-trihydroxy-2-oxopentyl)- amino-4-oxopyrimidine in the cytosol. GTP 7, 8-8, 9-Dihydrolase (EC 3.5.4.16), encoded by 469592.4.peg.2663 or 469592.4.peg.3108.
- 7,8-dihydroneopterin 3-triphosphate(4-) + H2O -> 2,5-Diamino-6-(5-triphosphoryl-3,4-trihydroxy-2-oxopentyl)- amino-4-oxopyrimidine in the cytosol. 2-Amino-4-Hydroxy-6- (Erythro-1, 2, 3-Trihydroxypropyl) Dihydropteridine Triphosphate 7, 8-8, 9-Dihydrolase (EC 3.5.4.16), encoded by 469592.4.peg.2663 or 469592.4.peg.3108.

Genes: 469592.4.peg.3001, 469592.4.peg.1399, 469592.4.peg.3000, 469592.4.peg.1653, 469592.4.peg.3763, 469592.4.peg.89, 469592.4.peg.91, 469592.4.peg.445, 469592.4.peg.643, 469592.4.peg.1527, 469592.4.peg.3845, 469592.4.peg.234, 469592.4.peg.537, 469592.4.peg.3485, 469592.4.peg.1783, 469592.4.peg.535, 469592.4.peg.1941, 469592.4.peg.2733, 469592.4.peg.1029, 469592.4.peg.3501, 469592.4.peg.2663, 469592.4.peg.3108

Subsystem: Folate metabolism